# Cardiolipin Biosynthesis CL(8:0/12:0/i-18:0/i-19:0) (SMP0668535)

Organism: Rattus norvegicus
Category: Metabolite Pathway / Metabolic
Propagated by homology from SMP0227468

## Summary
Cardiolipin (CL) is an important component of the inner mitochondrial membrane where it constitutes about 20% of the total lipid composition. It is essential for the optimal function of numerous enzymes that are involved in mitochondrial energy metabolism (Wikipedia). Cardiolipin biosynthesis occurs mainly in the mitochondria, but there also exists an alternative synthesis route for CDP-diacylglycerol that takes place in the endoplasmic reticulum. This second route may supplement this pathway. All membrane-localized enzymes are coloured dark green in the image. First, dihydroxyacetone phosphate (or glycerone phosphate) from glycolysis is used by the cytosolic enzyme glycerol-3-phosphate dehydrogenase [NAD(+)] to synthesize sn-glycerol 3-phosphate. Second, the mitochondrial outer membrane enzyme glycerol-3-phosphate acyltransferase esterifies an acyl-group to the sn-1 position of sn-glycerol 3-phosphate to form 1-acyl-sn-glycerol 3-phosphate (lysophosphatidic acid or LPA). Third, the enzyme 1-acyl-sn-glycerol-3-phosphate acyltransferase converts LPA into phosphatidic acid (PA or 1,2-diacyl-sn-glycerol 3-phosphate) by esterifying an acyl-group to the sn-2 position of the glycerol backbone. PA is then transferred to the inner mitochondrial membrane to continue cardiolipin synthesis. Fourth, magnesium-dependent phosphatidate cytidylyltransferase catalyzes the conversion of PA into CDP-diacylglycerol. Fifth, CDP-diacylglycerol--glycerol-3-phosphate 3-phosphatidyltransferase synthesizes phosphatidylglycerophosphate (PGP). Sixth, phosphatidylglycerophosphatase and protein-tyrosine phosphatase dephosphorylates PGP to form phosphatidylglycerol (PG). Last, cardiolipin synthase catalyzes the synthesis of cardiolipin by transferring a phosphatidyl group from a second CDP-diacylglycerol to PG. It requires a divalent metal cation cofactor.

## References
PMID 15057822, PMID 22673903, PMID 15489334, PMID 15632090